AGORA2 Clostridium butyricum E4 str BoNT E BL5262: Phenylalanine metabolism
Organism: Clostridium butyricum E4 str BoNT E BL5262
11 reactions and 23 genes.

1. 3-deoxy-D-arabino-heptulosonate 7-phosphate synthetase, EC 4.1.2.15
   D-Erythrose 4-phosphate + H2O + Phosphoenolpyruvate -> 2-Dehydro-3-deoxy-D-arabino-heptonate 7-phosphate + phosphate  (cytosol)
   Genes: (g.2662.peg.3684 or g.2662.peg.3623) and g.2662.peg.1188 and unknown gene
   MetaNetX MNXR1486

2. 3-dehydroquinate synthase, EC 4.2.3.4
   2-Dehydro-3-deoxy-D-arabino-heptonate 7-phosphate -> 3-Dehydroquinate + phosphate  (cytosol)
   Genes: g.2662.peg.3270
   MetaNetX MNXR1594

3. 3-dehydroquinate dehydratase, irreversible, EC 4.2.1.10
   3-Dehydroquinate -> 3-Dehydroshikimate + H2O  (cytosol)
   Genes: g.2662.peg.3073
   MetaNetX MNXR55233

4. shikimate dehydrogenase, EC 1.1.1.25
   3-Dehydroshikimate + H+ + NADPH <-> NADP+ + Shikimate  (cytosol)
   Genes: g.2662.peg.3733 or g.2662.peg.3451
   MetaNetX MNXR55917

5. shikimate kinase, EC 2.7.1.71
   ATP + Shikimate -> ADP + H+ + Shikimate 5-phosphate  (cytosol)
   Genes: 632245.3.3822_1.peg
   MetaNetX MNXR4842

6. 3-phosphoshikimate 1-carboxyvinyltransferase, EC 2.5.1.19
   Phosphoenolpyruvate + Shikimate 5-phosphate <-> 5-O-(1-Carboxyvinyl)-3-phosphoshikimate + phosphate  (cytosol)
   Genes: 632245.3.3818.peg
   MetaNetX MNXR4464

7. chorismate synthase, EC 4.2.3.5
   5-O-(1-Carboxyvinyl)-3-phosphoshikimate -> chorismate + phosphate  (cytosol)
   Genes: 632245.3.3819_9.peg
   MetaNetX MNXR1160

8. chorismate mutase, EC 5.4.99.5
   chorismate -> Prephenate  (cytosol)
   Genes: 632245.3.3820_10_13.peg
   MetaNetX MNXR1159

9. L-arogenate:2-oxoglutarate aminotransferase, EC 2.6.1.57
   L-Arogenate + Oxaloacetate <-> L-aspartate + Prephenate  (cytosol)
   Genes: 632245.3.1573_21.peg or 632245.3.1598_21.peg or 632245.3.1612_16_21.peg or 632245.3.1612_16_21.peg or 632245.3.1752_20.peg or 632245.3.2317_21.peg or 632245.3.2330_21.peg or 632245.3.253_17_20.peg or 632245.3.253_17_20.peg or 632245.3.2667_20.peg or 632245.3.3004_21.peg or 632245.3.3550_21.peg or 632245.3.3734_21.peg or 632245.3.998_21.peg
   MetaNetX MNXR8691

10. prephenate dehydratase, EC 4.2.1.51
   H+ + Prephenate -> CO2 + H2O + keto-phenylpyruvate  (cytosol)
   Genes: 632245.3.3820_10_13.peg
   MetaNetX MNXR4404

11. Phenylalanine Transaminase, EC 2.6.1.1, 2.6.1.42, 2.6.1.5, 2.6.1.57, 2.6.1.58, 2.6.1.9
   2-Oxoglutarate + L-phenylalanine <-> L-glutamate + keto-phenylpyruvate  (cytosol)
   Genes: 632245.3.1573_21.peg or 632245.3.1598_21.peg or 632245.3.1612_16_21.peg or 632245.3.1612_16_21.peg or 632245.3.1752_20.peg or 632245.3.2317_21.peg or 632245.3.2330_21.peg or 632245.3.253_17_20.peg or 632245.3.253_17_20.peg or 632245.3.2667_20.peg or 632245.3.3004_21.peg or 632245.3.3550_21.peg or 632245.3.3734_21.peg or 632245.3.998_21.peg
   Rhea 25155; KEGG R00694; MetaNetX MNXR102631